Lactobacillus rhamnosus strain AMC010 (Tjmoutinho/Lactobacillus): Reactions with no subsystem (part 1 of 2)
Organism: Lacticaseibacillus rhamnosus
299 reactions and 256 genes.

1. N-Acyl-L-aspartate amidohydrolase (rxn00390_c), EC 3.5.1.15
   H2O + N-Acyl-L-aspartate ⇌ L-Aspartate + Carboxylic acid  (cytosol)
   Genes: 47715_._246_._peg_._2458

2. aminopeptidase (rxn12637_c), EC 3.4.13.18
   H2O + gly-asp-L ⇌ Glycine + L-Aspartate  (cytosol)
   Genes: 47715_._246_._peg_._1077 or (47715_._246_._peg_._2793 or 47715_._246_._peg_._80 or 47715_._246_._peg_._81)

3. Gly-Phe aminopeptidase (rxn12846_c), EC 3.4.11.2
   H2O + Gly-Phe ⇌ Glycine + L-Phenylalanine  (cytosol)
   Genes: 47715_._246_._peg_._1077 or (47715_._246_._peg_._2793 or 47715_._246_._peg_._80 or 47715_._246_._peg_._81)

4. aminopeptidase (rxn12641_c), EC 3.4.13.18
   H2O + L-alanylglycine ⇌ Glycine + L-Alanine  (cytosol)
   Genes: 47715_._246_._peg_._1077 or (47715_._246_._peg_._2793 or 47715_._246_._peg_._80 or 47715_._246_._peg_._81)

5. Gly-Try aminopeptidase (rxn12847_c), EC 3.4.11.2
   H2O + Gly-Tyr ⇌ Glycine + L-Tyrosine  (cytosol)
   Genes: 47715_._246_._peg_._1077 or (47715_._246_._peg_._2793 or 47715_._246_._peg_._80 or 47715_._246_._peg_._81)

6. aminopeptidase (rxn12646_c), EC 3.4.13.18
   H2O + Gly-Gln ⇌ Glycine + L-Glutamine  (cytosol)
   Genes: 47715_._246_._peg_._1077 or (47715_._246_._peg_._2793 or 47715_._246_._peg_._80 or 47715_._246_._peg_._81)

7. Gly-Cys aminopeptidase (rxn12844_c), EC 3.4.11.2
   H2O + Gly-Cys ⇌ Glycine + L-Cysteine  (cytosol)
   Genes: 47715_._246_._peg_._1077 or (47715_._246_._peg_._2793 or 47715_._246_._peg_._80 or 47715_._246_._peg_._81)

8. methionyl aminopeptidase (rxn12634_c)
   H2O + gly-glu-L ⇌ L-Glutamate + Glycine  (cytosol)
   Genes: 47715_._246_._peg_._1077 or (47715_._246_._peg_._2793 or 47715_._246_._peg_._80 or 47715_._246_._peg_._81)

9. 10-Formyltetrahydrofolate:L-glutamate ligase (ADP-forming) (rxn01210_c), EC 6.3.2.12, 6.3.2.17
   ATP + L-Glutamate + 10-Formyltetrahydrofolate → ADP + Phosphate + H+ + 10-Formyl-THF-L-glutamate  (cytosol)
   Genes: 47715_._246_._peg_._508 and 47715_._246_._peg_._508

10. methionyl aminopeptidase (rxn12640_c)
   H2O + ala-L-glu-L ⇌ L-Glutamate + L-Alanine  (cytosol)
   Genes: 47715_._246_._peg_._1077 or (47715_._246_._peg_._2793 or 47715_._246_._peg_._80 or 47715_._246_._peg_._81)

11. 4-Hydroxy-L-glutamate:2-oxoglutarate aminotransferase (rxn02339_c), EC 2.6.1.23
   2-Oxoglutarate + 4-Hydroxy-L-glutamate ⇌ L-Glutamate + 4-Hydroxy-2-oxoglutarate  (cytosol)
   Genes: 47715_._246_._peg_._247 or 47715_._246_._peg_._2792

12. ATP:L-glutamate 1-phosphotransferase (rxn00181_c), EC 2.7.2.13
   ATP + L-Glutamate + H+ ⇌ ADP + L-Glutamyl 1-phosphate  (cytosol)
   Genes: 47715_._246_._peg_._2293

13. GramPositiveBiomass auto biomass (bio1)
   41.2914 ATP + 0.00793966 NAD + 0.00793966 NADP + 0.00793966 CoA + 0.00793966 FAD + 0.00793966 Pyridoxal phosphate + 0.00793966 S-Adenosyl-L-methionine + 0.261005 L-Glutamate + 0.00793966 Heme + 0.00793966 Mn2+ + 0.409331 Glycine + 0.00793966 Zn2+ + 0.267561 L-Alanine + 0.0424026 GTP + 0.323695 L-Lysine + 0.148326 L-Aspartate + 0.00793966 GSH + 0.00793966 Sulfate + 0.193398 L-Arginine + 0.0261242 CTP + 0.261005 L-Glutamine + 0.216753 L-Serine + 0.00793966 TPP + 0.00793966 Cu2+ + 0.113498 L-Methionine + 0.0282247 UTP + 0.00793966 Ca2+ + 0.0544956 L-Tryptophan + 0.176189 L-Phenylalanine + 41.257 H+ + 0.11104 L-Tyrosine + 0.056954 L-Cysteine + 0.00793966 Tetrahydrofolate + 0.00793966 Cl- + 0.34746 L-Leucine + 0.0143509 dATP + 0.00793966 Putrescine + 0.0819482 L-Histidine + 0.161028 L-Proline + 0.148326 L-Asparagine + 0.00793966 Co2+ + 0.307716 L-Valine + 0.186842 L-Threonine + 0.00793966 Calomide + 0.00793966 10-Formyltetrahydrofolate + 0.00793966 K+ + 0.00793966 Riboflavin + 0.0125234 dGTP + 0.00793966 Mg + 0.00793966 Spermidine + 0.270429 L-Isoleucine + 0.00793966 5-Methyltetrahydrofolate + 0.0125234 dCTP + 0.0143509 TTP + 0.00793966 Siroheme + 0.00180606 Bactoprenyl diphosphate + 0.00793966 Fe2+ + 0.00793966 fe3 + 0.00180606 tcam + 0.00793966 ACP + 0.00793966 2-Demethylmenaquinone 8 + 0.00793966 Menaquinone 8 + 0.00858713 phosphatidylethanolamine dioctadecanoyl + 0.00858713 Phosphatidylglycerol dioctadecanoyl + 0.00793966 Ubiquinone-8 + 0.00180606 Peptidoglycan polymer (n subunits) + 0.00180606 glycerol teichoic acid (n=45), linked, unsubstituted + 0.00180606 glycerol teichoic acid (n=45), linked, D-ala substituted + 0.00180606 glycerol teichoic acid (n=45), linked, glucose substituted + 0.00858713 Diisoheptadecanoylphosphatidylethanolamine + 0.00858713 Dianteisoheptadecanoylphosphatidylethanolamine + 0.00858713 Diisoheptadecanoylphosphatidylglycerol + 0.00858713 Dianteisoheptadecanoylphosphatidylglycerol + 0.00180606 Stearoyllipoteichoic acid (n=24), linked, unsubstituted + 0.00180606 Isoheptadecanoyllipoteichoic acid (n=24), linked, unsubstituted + 0.00180606 Anteisoheptadecanoyllipoteichoic acid (n=24), linked, unsubstituted + 0.00180606 Stearoyllipoteichoic acid (n=24), linked, glucose substituted + 0.00180606 Isoheptadecanoyllipoteichoic acid (n=24), linked, glucose substituted + 0.00180606 Anteisoheptadecanoyllipoteichoic acid (n=24), linked, glucose substituted + 0.00180606 Stearoyllipoteichoic acid (n=24), linked, N-acetyl-D-glucosamine + 0.00180606 Isoheptadecanoyllipoteichoic acid (n=24), linked, N-acetyl-D-glucosamine + 0.00180606 Anteisoheptadecanoyllipoteichoic acid (n=24), linked, N-acetyl-D-glucosamine + 0.00180606 Stearoyllipoteichoic acid (n=24), linked, D-alanine substituted + 0.00180606 Isoheptadecanoyllipoteichoic acid (n=24), linked, D-alanine substituted + 0.00180606 Anteisoheptadecanoyllipoteichoic acid (n=24), linked, D-alanine substituted + 0.00858713 Stearoylcardiolipin (B. subtilis) + 0.00858713 Isoheptadecanoylcardiolipin (B. subtilis) + 0.00858713 Anteisoheptadecanoylcardiolipin (B. subtilis) + Protein biosynthesis + DNA replication + RNA transcription → 45.354 H2O + 41.257 ADP + 41.2491 Phosphate + 0.184895 PPi + 0.00793966 Dimethylbenzimidazole + 0.00793966 Cobinamide + Biomass + 0.00793966 apo-ACP + 0.00722423 Peptidoglycan polymer (n-1 subunits)  (cytosol)

14. Peptidoglycan subunit synthesis (rxn10199_c)
   Undecaprenyl-diphospho-N-acetylmuramoyl--N-acetylglucosamine-L-ala-D-glu-meso-2-6-diaminopimeloyl-D-ala-D-ala + Peptidoglycan polymer (n-1 subunits) ⇌ Bactoprenyl diphosphate + Peptidoglycan polymer (n subunits)  (cytosol)
   Genes: 47715_._246_._peg_._182 or 47715_._246_._peg_._183 or 47715_._246_._peg_._2096 or 47715_._246_._peg_._242

15. Teichoic acid (unsubstituted) export (rxn10194_c), EC 3.6.3.40
   Prenol-45n teichoic acid + Peptidoglycan polymer (n-1 subunits) → H+ + Undecaprenylphosphate + glycerol teichoic acid (n=45), linked, unsubstituted  (cytosol)

16. Teichoic acid (glucose substituted) export (rxn10195_c), EC 3.6.3.40
   Prenol-45n teichoic acid-glucose substituted + Peptidoglycan polymer (n-1 subunits) → H+ + Undecaprenylphosphate + glycerol teichoic acid (n=45), linked, glucose substituted  (cytosol)

17. Teichoic acid (D-alanine substituted) export (rxn10196_c), EC 3.6.3.40
   Prenol-45n teichoic acid-alanine substituted + Peptidoglycan polymer (n-1 subunits) → H+ + Undecaprenylphosphate + glycerol teichoic acid (n=45), linked, D-ala substituted  (cytosol)

18. methionyl aminopeptidase (rxn12644_c)
   H2O + ala-L-Thr-L ⇌ L-Alanine + L-Threonine  (cytosol)
   Genes: 47715_._246_._peg_._1077 or (47715_._246_._peg_._2793 or 47715_._246_._peg_._80 or 47715_._246_._peg_._81)

19. aminopeptidase (rxn12639_c), EC 3.4.13.18
   H2O + Ala-Gln ⇌ L-Alanine + L-Glutamine  (cytosol)
   Genes: 47715_._246_._peg_._1077 or (47715_._246_._peg_._2793 or 47715_._246_._peg_._80 or 47715_._246_._peg_._81)

20. aminopeptidase (rxn12633_c), EC 3.4.13.18
   H2O + ala-L-asp-L ⇌ L-Alanine + L-Aspartate  (cytosol)
   Genes: 47715_._246_._peg_._1077 or (47715_._246_._peg_._2793 or 47715_._246_._peg_._80 or 47715_._246_._peg_._81)

21. aminopeptidase (rxn12642_c), EC 3.4.13.18
   H2O + Ala-His ⇌ L-Alanine + L-Histidine  (cytosol)
   Genes: 47715_._246_._peg_._1077 or (47715_._246_._peg_._2793 or 47715_._246_._peg_._80 or 47715_._246_._peg_._81)

22. methionyl aminopeptidase (rxn12636_c)
   H2O + H+ + met-L-ala-L ⇌ L-Alanine + L-Methionine  (cytosol)
   Genes: 47715_._246_._peg_._1077 or (47715_._246_._peg_._2793 or 47715_._246_._peg_._80 or 47715_._246_._peg_._81)

23. aminopeptidase (rxn12635_c), EC 3.4.13.18
   H2O + Gly-Met ⇌ Glycine + L-Methionine  (cytosol)
   Genes: 47715_._246_._peg_._1077 or (47715_._246_._peg_._2793 or 47715_._246_._peg_._80 or 47715_._246_._peg_._81)

24. Gly-Leu aminopeptidase (rxn12845_c), EC 3.4.11.2
   H2O + Gly-Leu ⇌ Glycine + L-Leucine  (cytosol)
   Genes: 47715_._246_._peg_._1077 or (47715_._246_._peg_._2793 or 47715_._246_._peg_._80 or 47715_._246_._peg_._81)

25. Glycodeoxycholate amidohydrolase (rxn03094_c), EC 3.5.1.24
   H2O + Glycodeoxycholate ⇌ Glycine + Deoxycholate  (cytosol)
   Genes: 47715_._246_._peg_._988

26. methionyl aminopeptidase (rxn12645_c)
   H2O + gly-asn-L ⇌ Glycine + L-Asparagine  (cytosol)
   Genes: 47715_._246_._peg_._1077 or (47715_._246_._peg_._2793 or 47715_._246_._peg_._80 or 47715_._246_._peg_._81)

27. Taurodeoxycholate amidohydrolase (rxn03095_c), EC 3.5.1.24
   H2O + Taurodeoxycholate ⇌ Taurine + Deoxycholate  (cytosol)
   Genes: 47715_._246_._peg_._988

28. N(alpha)-Benzyloxycarbonyl-L-leucine urethanehydrolase (rxn01854_c), EC 3.5.1.64
   H2O + H+ + N(alpha)-Benzyloxycarbonyl-L-leucine ⇌ CO2 + L-Leucine + Phenylcarbinol  (cytosol)
   Genes: 47715_._246_._peg_._1154

29. L-Histidinol:NAD+ oxidoreductase (rxn00859_c), EC 1.1.1.23
   H2O + 2 NAD + L-Histidinol ⇌ 2 NADH + 3 H+ + L-Histidine  (cytosol)
   Genes: 47715_._246_._peg_._1126

30. thiazole phosphate synthesis (rxn09310_c)
   ATP + L-Tyrosine + L-Cysteine + 1-deoxy-D-xylulose5-phosphate → H2O + CO2 + PPi + AMP + L-Alanine + 2 H+ + 4-Methyl-5--2-phosphoethyl-thiazole + 4-Hydroxy-benzylalcohol  (cytosol)
   Genes: 47715_._246_._peg_._549

31. O-Acylcarnitine acylhydrolase (rxn06062_c), EC 3.1.1.28
   H2O + O-Acylcarnitine ⇌ Carboxylic acid + H+ + Carnitine  (cytosol)
   Genes: 47715_._246_._peg_._2218

32. Acyl-CoA hydrolase (rxn05824_c), EC 3.1.2.18, 3.1.2.19, 3.1.2.20
   H2O + Acyl-CoA ⇌ CoA + Carboxylic acid + 2 H+  (cytosol)
   Genes: 47715_._246_._peg_._1355

33. palmitoyl-lipoteichoic acid synthesis (n=24), linked, glucose substituted (rxn10298_c), EC 2.4.1.52
   24 UDP-glucose + Palmitoyllipoteichoic acid (n=24), linked, unsubstituted ⇌ 24 UDP + Palmitoyllipoteichoic acid (n=24), linked, glucose substituted  (cytosol)
   Genes: 47715_._246_._peg_._1143 or 47715_._246_._peg_._1144 or 47715_._246_._peg_._2788 or 47715_._246_._peg_._2789 or 47715_._246_._peg_._3270 or 47715_._246_._peg_._3271

34. FACOAL160(ISO) (rxn05250_c), EC 6.2.1.3
   ATP + CoA + fa6 → PPi + AMP + fa6coa  (cytosol)
   Genes: 47715_._246_._peg_._1293

35. 14-methyl-pentadecanoyl-ACP:[acyl-carrier-protein] transferase (rxn05456_c), EC 2.3.1.0
   CoA + 2 H+ + 14-methyl-pentadecanoyl-ACP ⇌ fa6coa + ACP  (cytosol)
   Genes: 47715_._246_._peg_._633

36. [Acyl-carrier-protein] acetyltransferase (rxn05457_c)
   CoA + Myristoyl-ACP ⇌ Myristoyl-CoA + ACP  (cytosol)
   Genes: 47715_._246_._peg_._633

37. stearyl-ACP:[acyl-carrier-protein] transferase (rxn05459_c), EC 2.3.1.3
   CoA + H+ + Octodecanoyl-ACP ⇌ strcoa + ACP  (cytosol)
   Genes: 47715_._246_._peg_._633

38. 13-methyl-tetra-decanoyl-ACP:[acyl-carrier-protein] transferase (rxn05453_c), EC 2.3.1.0
   CoA + 2 H+ + 13-methyl-tetra-decanoyl-ACP ⇌ fa3coa + ACP  (cytosol)
   Genes: 47715_._246_._peg_._633

39. 2-methylbutanoyl-CoA:[acyl-carrier-protein] transferase (rxn05358_c), EC 2.3.1.0
   2-Methylbutyryl-CoA + ACP ⇌ CoA + H+ + 2-methylbutyryl-ACP  (cytosol)
   Genes: 47715_._246_._peg_._633

40. 4-methyl-3-oxo-hexanoyl-ACP:malonyl-[acyl-carrier-protein] C-acyltransferase (decarboxylating) (rxn05359_c), EC 2.3.1.0
   Malonyl-acyl-carrierprotein- + 2-methylbutyryl-ACP → CO2 + ACP + 4-methyl-3-oxo-hexanoyl-ACP  (cytosol)
   Genes: 47715_._246_._peg_._631 and 47715_._246_._peg_._636

41. 2-methylpropionyl-CoA:[acyl-carrier-protein] transferase (rxn05408_c), EC 2.3.1.0
   Isobutyryl-CoA + ACP ⇌ CoA + H+ + isobutyryl-ACP  (cytosol)
   Genes: 47715_._246_._peg_._633

42. 2-methylpropionyl-ACP:malonyl-[acyl-carrier-protein] C-acyltransferase (decarboxylating) (rxn05409_c), EC 2.3.1.0
   Malonyl-acyl-carrierprotein- + isobutyryl-ACP → CO2 + ACP + 4-methyl-3-oxo-pentanoyl-ACP  (cytosol)
   Genes: 47715_._246_._peg_._631 and 47715_._246_._peg_._636

43. 14-methyl-hexa-decanoyl-ACP:[acyl-carrier-protein] transferase (rxn05452_c), EC 2.3.1.0
   CoA + 2 H+ + 14-methyl-hexa-decanoyl-ACP ⇌ fa12coa + ACP  (cytosol)
   Genes: 47715_._246_._peg_._633

44. anteisoheptadecanoyl-1-acylglycerol-3-phosphate O-acyltransferase (rxn10215_c), EC 2.3.1.51
   fa12coa + 1-anteisoheptadecanoyl-sn-glycerol 3-phosphate → CoA + H+ + 1,2-dianteisoheptadecanoyl-sn-glycerol 3-phosphate  (cytosol)

45. anteisoheptadecanoyl-Diacylglycerol kinase (rxn10254_c), EC 2.7.1.107
   ATP + 1,2-Dianteisoheptadecanoyl-sn-glycerol ⇌ ADP + 1,2-dianteisoheptadecanoyl-sn-glycerol 3-phosphate  (cytosol)
   Genes: 47715_._246_._peg_._285

46. anteisoheptadecanoyl-phosphatidate cytidylyltransferase (rxn10221_c), EC 2.7.7.41
   CTP + 1,2-dianteisoheptadecanoyl-sn-glycerol 3-phosphate ⇌ PPi + H+ + CDP-1,2-dianteisoheptadecanoylglycerol  (cytosol)
   Genes: 47715_._246_._peg_._11

47. anteisoheptadecanoyl-CDPdiacylglycerol:sn-glycerol-3-phosphate 3-phosphatidyltransferase (rxn10260_c), EC 2.7.8.5
   Glycerol-3-phosphate + CDP-1,2-dianteisoheptadecanoylglycerol ⇌ CMP + Dianteisoheptadecanoylphosphatidylglycerophosphate  (cytosol)
   Genes: 47715_._246_._peg_._2236

48. anteisoheptadecanoyl-Phosphatidylglycerophosphate phosphohydrolase (rxn10266_c), EC 3.1.3.27
   H2O + Dianteisoheptadecanoylphosphatidylglycerophosphate → Phosphate + H+ + Dianteisoheptadecanoylphosphatidylglycerol  (cytosol)

49. anteisoheptadecanoyl-cardiolipin synthase (rxn10338_c)
   2 Dianteisoheptadecanoylphosphatidylglycerol → Glycerol + Anteisoheptadecanoylcardiolipin (B. subtilis)  (cytosol)

50. Glycerophosphodiester phosphodiesterase (Glycerophosphoglycerol) (rxn08669_c), EC 3.1.4.46
   H2O + Glycerophosphoglycerol ⇌ H+ + Glycerol-3-phosphate + Glycerol  (cytosol)
   Genes: 47715_._246_._peg_._193 or 47715_._246_._peg_._2101 or 47715_._246_._peg_._2460

51. isopentadecanoyl-CDPdiacylglycerol:sn-glycerol-3-phosphate 3-phosphatidyltransferase (rxn10262_c), EC 2.7.8.5
   Glycerol-3-phosphate + CDP-1,2-diisopentadecanoylglycerol ⇌ CMP + Diisopentadecanoylphosphatidylglycerophosphate  (cytosol)
   Genes: 47715_._246_._peg_._2236

52. anteisopentadecanoyl-CDPdiacylglycerol:sn-glycerol-3-phosphate 3-phosphatidyltransferase (rxn10263_c), EC 2.7.8.5
   Glycerol-3-phosphate + CDP-1,2-dianteisopentadecanoylglycerol ⇌ CMP + Dianteisopentadecanoylphosphatidylglycerophosphate  (cytosol)
   Genes: 47715_._246_._peg_._2236

53. Phosphatidylglycerol synthase (n-C16:0) (rxn09111_c), EC 2.7.8.5
   Glycerol-3-phosphate + CDP-1,2-dihexadecanoylglycerol ⇌ CMP + Phosphatidylglycerophosphate dihexadecanoyl  (cytosol)
   Genes: 47715_._246_._peg_._2236

54. Phosphatidylglycerol synthase (n-C18:1) (rxn09114_c), EC 2.7.8.5
   Glycerol-3-phosphate + CDP-1,2-dioctadec-11-enoylglycerol ⇌ CMP + Phosphatidylglycerophosphate dioctadec-11-enoyl  (cytosol)
   Genes: 47715_._246_._peg_._2236

55. isohexadecanoyl-CDPdiacylglycerol:sn-glycerol-3-phosphate 3-phosphatidyltransferase (rxn10264_c), EC 2.7.8.5
   Glycerol-3-phosphate + CDP-1,2-diisohexadecanoylglycerol ⇌ CMP + Diisohexadecanoylphosphatidylglycerophosphate  (cytosol)
   Genes: 47715_._246_._peg_._2236

56. glycerol-3-phosphate dehydrogenase (menaquinone-8) (rxn08557_c), EC 1.1.99.5
   Glycerol-3-phosphate + Menaquinone 8 → Glycerone-phosphate + Menaquinol 8  (cytosol)
   Genes: 47715_._246_._peg_._3592 or 47715_._246_._peg_._3593

57. Phosphatidylglycerol synthase (n-C18:0) (rxn09113_c), EC 2.7.8.5
   Glycerol-3-phosphate + CDP-1,2-dioctadecanoylglycerol ⇌ CMP + Phosphatidylglycerophosphate dioctadecanoyl  (cytosol)
   Genes: 47715_._246_._peg_._2236

58. Phosphatidylglycerol synthase (n-C14:1) (rxn09110_c), EC 2.7.8.5
   Glycerol-3-phosphate + CDP-1,2-ditetradec-7-enoylglycerol ⇌ CMP + Phosphatidylglycerophosphate ditetradec-7-enoyl  (cytosol)
   Genes: 47715_._246_._peg_._2236

59. Phosphatidylglycerol synthase (n-C14:0) (rxn09109_c), EC 2.7.8.5
   Glycerol-3-phosphate + CDP-1,2-ditetradecanoylglycerol ⇌ CMP + Phosphatidylglycerophosphate ditetradecanoyl  (cytosol)
   Genes: 47715_._246_._peg_._2236

60. isoheptadecanoyl-CDPdiacylglycerol:sn-glycerol-3-phosphate 3-phosphatidyltransferase (rxn10259_c), EC 2.7.8.5
   Glycerol-3-phosphate + CDP-1,2-diisoheptadecanoylglycerol ⇌ CMP + Diisoheptadecanoylphosphatidylglycerophosphate  (cytosol)
   Genes: 47715_._246_._peg_._2236

61. isoheptadecanoyl-Phosphatidylglycerophosphate phosphohydrolase (rxn10265_c), EC 3.1.3.27
   H2O + Diisoheptadecanoylphosphatidylglycerophosphate → Phosphate + H+ + Diisoheptadecanoylphosphatidylglycerol  (cytosol)

62. isoheptadecanoyl-cardiolipin synthase (rxn10337_c)
   2 Diisoheptadecanoylphosphatidylglycerol → Glycerol + Isoheptadecanoylcardiolipin (B. subtilis)  (cytosol)

63. isotetradecanoyl-CDPdiacylglycerol:sn-glycerol-3-phosphate 3-phosphatidyltransferase (rxn10261_c), EC 2.7.8.5
   Glycerol-3-phosphate + CDP-1,2-diisotetradecanoylglycerol ⇌ CMP + Diisotetradecanoylphosphatidylglycerophosphate  (cytosol)
   Genes: 47715_._246_._peg_._2236

64. Phosphatidylglycerol synthase (n-C12:0) (rxn09108_c), EC 2.7.8.5
   Glycerol-3-phosphate + CDP-1,2-didodecanoylglycerol ⇌ CMP + Phosphatidylglycerophosphate didodecanoyl  (cytosol)
   Genes: 47715_._246_._peg_._2236

65. Phosphatidylglycerol synthase (n-C16:1) (rxn09112_c), EC 2.7.8.5
   Glycerol-3-phosphate + CDP-1,2-dihexadec-9-enoylglycerol ⇌ CMP + Phosphatidylglycerophosphate dihexadec-9-enoyl  (cytosol)
   Genes: 47715_._246_._peg_._2236

66. isoheptadecanoyl-glycerol-3-phosphate O-acyltransferase (rxn10205_c), EC 2.3.1.15
   Glycerol-3-phosphate + fa11coa → CoA + 1-isoheptadecanoyl-sn-glycerol 3-phosphate  (cytosol)

67. isoheptadecanoyl-1-acylglycerol-3-phosphate O-acyltransferase (rxn10214_c), EC 2.3.1.51
   fa11coa + 1-isoheptadecanoyl-sn-glycerol 3-phosphate → CoA + H+ + 1,2-diisoheptadecanoyl-sn-glycerol 3-phosphate  (cytosol)

68. isoheptadecanoyl-Diacylglycerol kinase (rxn10253_c), EC 2.7.1.107
   ATP + 1,2-Diisoheptadecanoyl-sn-glycerol ⇌ ADP + 1,2-diisoheptadecanoyl-sn-glycerol 3-phosphate  (cytosol)
   Genes: 47715_._246_._peg_._285

69. isoheptadecanoyl-phosphatidate cytidylyltransferase (rxn10220_c), EC 2.7.7.41
   CTP + 1,2-diisoheptadecanoyl-sn-glycerol 3-phosphate ⇌ PPi + H+ + CDP-1,2-diisoheptadecanoylglycerol  (cytosol)
   Genes: 47715_._246_._peg_._11

70. isoheptadecanoyl-CDPdiacylglycerol-serine O-phosphatidyltransferase (rxn10226_c), EC 2.7.8.8
   L-Serine + CDP-1,2-diisoheptadecanoylglycerol → CMP + 2 H+ + Diisoheptadecanoylphosphatidylserine  (cytosol)

71. isoheptadecanoyl-phosphatidylserine decarboxylase (rxn10232_c), EC 4.1.1.65
   2 H+ + Diisoheptadecanoylphosphatidylserine → CO2 + Diisoheptadecanoylphosphatidylethanolamine  (cytosol)

72. Lysophospholipase L2 (2-acylglycerophosphotidate, n-C18:0) (rxn08822_c), EC 3.1.1.5
   2 H+ + Glycerol-3-phosphate + ocdca → H2O + 2-octadecanoyl-sn-glycerol 3-phosphate  (cytosol)

73. Phospholipase A1 (phosphatidate, n-C18:0) (periplasm) (rxn09128_c), EC 3.1.1.32
   H+ + ocdca + 2-octadecanoyl-sn-glycerol 3-phosphate → H2O + 1,2-dioctadecanoyl-sn-glycerol 3-phosphate  (cytosol)

74. CDP-diacylglycerol synthetase (n-C18:0) (rxn08311_c), EC 2.7.7.41
   CTP + 1,2-dioctadecanoyl-sn-glycerol 3-phosphate ⇌ PPi + H+ + CDP-1,2-dioctadecanoylglycerol  (cytosol)
   Genes: 47715_._246_._peg_._11

75. diacylglycerol kinase (n-C18:0) (rxn08299_c), EC 2.7.1.107
   ATP + 1,2-Diacyl-sn-glycerol dioctadecanoyl ⇌ ADP + 1,2-dioctadecanoyl-sn-glycerol 3-phosphate  (cytosol)
   Genes: 47715_._246_._peg_._285

76. anteisoheptadecanoyl-glycerol-3-phosphate O-acyltransferase (rxn10206_c), EC 2.3.1.15
   Glycerol-3-phosphate + fa12coa → CoA + 1-anteisoheptadecanoyl-sn-glycerol 3-phosphate  (cytosol)

77. anteisoheptadecanoyl-CDPdiacylglycerol-serine O-phosphatidyltransferase (rxn10227_c), EC 2.7.8.8
   L-Serine + CDP-1,2-dianteisoheptadecanoylglycerol → CMP + 2 H+ + Dianteisoheptadecanoylphosphatidylserine  (cytosol)

78. anteisoheptadecanoyl-phosphatidylserine decarboxylase (rxn10233_c), EC 4.1.1.65
   2 H+ + Dianteisoheptadecanoylphosphatidylserine → CO2 + Dianteisoheptadecanoylphosphatidylethanolamine  (cytosol)

79. 12-methyl-tetra-decanoyl-ACP:[acyl-carrier-protein] transferase (rxn05451_c), EC 2.3.1.0
   CoA + 2 H+ + 12-methyl-tetra-decanoyl-ACP ⇌ fa4coa + ACP  (cytosol)
   Genes: 47715_._246_._peg_._633

80. 12-methyl-tridecanoyl-ACP:[acyl-carrier-protein] transferase (rxn05455_c), EC 2.3.1.0
   CoA + 2 H+ + 12-methyl-tridecanoyl-ACP ⇌ fa1coa + ACP  (cytosol)
   Genes: 47715_._246_._peg_._633

81. 15-methyl-hexa-decanoyl-ACP:[acyl-carrier-protein] transferase (rxn05454_c), EC 2.3.1.0
   CoA + 2 H+ + 15-methyl-hexa-decanoyl-ACP ⇌ fa11coa + ACP  (cytosol)
   Genes: 47715_._246_._peg_._633

82. 3-methylbutanoyl-CoA:[acyl-carrier-protein] transferase (rxn05383_c), EC 2.3.1.0
   Isovaleryl-CoA + ACP ⇌ CoA + H+ + isovaleryl-ACP  (cytosol)
   Genes: 47715_._246_._peg_._633

83. 3-methylbutanoyl-ACP:malonyl-[acyl-carrier-protein] C-acyltransferase (decarboxylating) (rxn05384_c), EC 2.3.1.0
   Malonyl-acyl-carrierprotein- + isovaleryl-ACP → CO2 + ACP + 5-methyl-3-oxo-hexanoyl-ACP  (cytosol)
   Genes: 47715_._246_._peg_._631 and 47715_._246_._peg_._636

84. 5-methyl-3-oxo-hexanoyl-ACP:NADP+ oxidoreductase (rxn05385_c), EC 1.1.1.0
   NADPH + H+ + 5-methyl-3-oxo-hexanoyl-ACP → NADP + 5-methyl-3-hydroxy-hexanoyl-ACP  (cytosol)

85. 5-methyl-3-hydroxy-hexanoyl-ACP hydro-lyase (rxn05386_c), EC 4.2.1.0
   5-methyl-3-hydroxy-hexanoyl-ACP → H2O + 5-methyl-trans-hex-2-enoyl-ACP  (cytosol)

86. 5-methyl-trans-hex-2-enoyl-ACP:NAD+ oxidoreductase (A-specific) (rxn05439_c), EC 1.3.1.0
   NADH + H+ + 5-methyl-trans-hex-2-enoyl-ACP → NAD + 5-methyl-hexanoyl-ACP  (cytosol)

87. 5-methyl-hexanoyl-ACP:malonyl-[acyl-carrier-protein] C-acyltransferase (decarboxylating) (rxn05388_c), EC 2.3.1.0
   Malonyl-acyl-carrierprotein- + 5-methyl-hexanoyl-ACP → CO2 + ACP + 7-methyl-3-oxo-octanoyl-ACP  (cytosol)
   Genes: 47715_._246_._peg_._631 and 47715_._246_._peg_._636

88. 7-methyl-3-oxo-octanoyl-ACP:NADP+ oxidoreductase (rxn05389_c), EC 1.1.1.0
   NADPH + H+ + 7-methyl-3-oxo-octanoyl-ACP → NADP + 7-methyl-3-hydroxy-octanoyl-ACP  (cytosol)

89. 7-methyl-3-hydroxy-octanoyl-ACP hydro-lyase (rxn05390_c), EC 4.2.1.0
   7-methyl-3-hydroxy-octanoyl-ACP → H2O + 7-methyl-trans-oct-2-enoyl-ACP  (cytosol)

90. 7-methyl-trans-oct-2-enoyl-ACP:NAD+ oxidoreductase (A-specific) (rxn05440_c), EC 1.3.1.0
   NADH + H+ + 7-methyl-trans-oct-2-enoyl-ACP → NAD + 7-methyl-octanoyl-ACP  (cytosol)

91. 7-methyl-octanoyl-ACP:malonyl-[acyl-carrier-protein] C-acyltransferase (decarboxylating) (rxn05392_c), EC 2.3.1.0
   Malonyl-acyl-carrierprotein- + 7-methyl-octanoyl-ACP → CO2 + ACP + 9-methyl-3-oxo-decanoyl-ACP  (cytosol)
   Genes: 47715_._246_._peg_._631 and 47715_._246_._peg_._636

92. 9-methyl-3-oxo-decanoyl-ACP:NADP+ oxidoreductase (rxn05393_c), EC 1.1.1.0
   NADPH + H+ + 9-methyl-3-oxo-decanoyl-ACP → NADP + 9-methyl-3-hydroxy-decanoyl-ACP  (cytosol)

93. 9-methyl-3-hydroxy-decanoyl-ACP hydro-lyase (rxn05394_c), EC 4.2.1.0
   9-methyl-3-hydroxy-decanoyl-ACP → H2O + 9-methyl-trans-dec-2-enoyl-ACP  (cytosol)

94. 9-methyl-trans-dec-2-enoyl-ACP:NAD+ oxidoreductase (A-specific) (rxn05441_c), EC 1.3.1.0
   NADH + H+ + 9-methyl-trans-dec-2-enoyl-ACP → NAD + 9-methyl-decanoyl-ACP  (cytosol)

95. 9-methyl-decanoyl-ACP:malonyl-[acyl-carrier-protein] C-acyltransferase (decarboxylating) (rxn05396_c), EC 2.3.1.0
   Malonyl-acyl-carrierprotein- + 9-methyl-decanoyl-ACP → CO2 + ACP + 11-methyl-3-oxo-dodecanoyl-ACP  (cytosol)
   Genes: 47715_._246_._peg_._631 and 47715_._246_._peg_._636

96. 11-methyl-3-oxo-dodecanoyl-ACP:NADP+ oxidoreductase (rxn05397_c), EC 1.1.1.0
   NADPH + H+ + 11-methyl-3-oxo-dodecanoyl-ACP → NADP + 11-methyl-3-hydroxy-dodecanoyl-ACP  (cytosol)

97. 11-methyl-3-hydroxy-dodecanoyl-ACP hydro-lyase (rxn05398_c), EC 4.2.1.0
   11-methyl-3-hydroxy-dodecanoyl-ACP → H2O + 11-methyl-trans-dodec-2-enoyl-ACP  (cytosol)

98. 11-methyl-trans-dodec-2-enoyl-ACP:NAD+ oxidoreductase (A-specific) (rxn05442_c), EC 1.3.1.0
   NADH + H+ + 11-methyl-trans-dodec-2-enoyl-ACP → NAD + 11-methyl-dodecanoyl-ACP  (cytosol)

99. 11-methyl-dodecanoyl-ACP:malonyl-[acyl-carrier-protein] C-acyltransferase (decarboxylating) (rxn05400_c), EC 2.3.1.0
   Malonyl-acyl-carrierprotein- + 11-methyl-dodecanoyl-ACP → CO2 + ACP + 13-methyl-3-oxo-tetra-decanoyl-ACP  (cytosol)
   Genes: 47715_._246_._peg_._631 and 47715_._246_._peg_._636

100. 13-methyl-3-oxo-tetra-decanoyl-ACP:NADP+ oxidoreductase (rxn05401_c), EC 1.1.1.0
   NADPH + H+ + 13-methyl-3-oxo-tetra-decanoyl-ACP → NADP + 13-methyl-3-hydroxy-tetra-decanoyl-ACP  (cytosol)

101. 13-methyl-3-hydroxy-tetra-decanoyl-ACP hydro-lyase (rxn05402_c), EC 4.2.1.0
   13-methyl-3-hydroxy-tetra-decanoyl-ACP → H2O + 13-methyl-trans-tetra-dec-2-enoyl-ACP  (cytosol)

102. 13-methyl-trans-tetra-dec-2-enoyl-ACP:NAD+ oxidoreductase (A-specific) (rxn05443_c), EC 1.3.1.0
   NADH + H+ + 13-methyl-trans-tetra-dec-2-enoyl-ACP → NAD + 13-methyl-tetra-decanoyl-ACP  (cytosol)

103. 13-methyl-tetra-decanoyl-ACP:malonyl-[acyl-carrier-protein] C-acyltransferase (decarboxylating) (rxn05404_c), EC 2.3.1.0
   Malonyl-acyl-carrierprotein- + 13-methyl-tetra-decanoyl-ACP → CO2 + ACP + 15-methyl-3-oxo-hexa-decanoyl-ACP  (cytosol)
   Genes: 47715_._246_._peg_._631 and 47715_._246_._peg_._636

104. 15-methyl-3-oxo-hexa-decanoyl-ACP:NADP+ oxidoreductase (rxn05405_c), EC 1.1.1.0
   NADPH + H+ + 15-methyl-3-oxo-hexa-decanoyl-ACP → NADP + 15-methyl-3-hydroxy-hexa-decanoyl-ACP  (cytosol)

105. 15-methyl-3-hydroxy-hexa-decanoyl-ACP hydro-lyase (rxn05406_c), EC 4.2.1.0
   15-methyl-3-hydroxy-hexa-decanoyl-ACP → H2O + 15-methyl-trans-hexa-dec-2-enoyl-ACP  (cytosol)

106. 15-methyl-trans-hexa-dec-2-enoyl-ACP:NAD+ oxidoreductase (A-specific) (rxn05444_c), EC 1.3.1.0
   NADH + H+ + 15-methyl-trans-hexa-dec-2-enoyl-ACP → NAD + 15-methyl-hexa-decanoyl-ACP  (cytosol)

107. 4-methyl-3-oxo-hexanoyl-ACP:NADP+ oxidoreductase (rxn05360_c), EC 1.1.1.0
   NADPH + H+ + 4-methyl-3-oxo-hexanoyl-ACP → NADP + 4-methyl-3-hydroxy-hexanoyl-ACP  (cytosol)

108. 4-methyl-3-hydroxy-hexanoyl-ACP hydro-lyase (rxn05361_c), EC 4.2.1.0
   4-methyl-3-hydroxy-hexanoyl-ACP → H2O + 4-methyl-trans-hex-2-enoyl-ACP  (cytosol)

109. 4-methyl-trans-hex-2-enoyl-ACP:NAD+ oxidoreductase (A-specific) (rxn05433_c), EC 1.3.1.0
   NADH + H+ + 4-methyl-trans-hex-2-enoyl-ACP → NAD + 4-methyl-hexanoyl-ACP  (cytosol)

110. 4-methyl-hexanoyl-ACP:malonyl-[acyl-carrier-protein] C-acyltransferase (decarboxylating) (rxn05363_c), EC 2.3.1.0
   Malonyl-acyl-carrierprotein- + 4-methyl-hexanoyl-ACP → CO2 + ACP + 6-methyl-3-oxo-octanoyl-ACP  (cytosol)
   Genes: 47715_._246_._peg_._631 and 47715_._246_._peg_._636

111. 6-methyl-3-oxo-octanoyl-ACP:NADP+ oxidoreductase (rxn05364_c), EC 1.1.1.0
   NADPH + H+ + 6-methyl-3-oxo-octanoyl-ACP → NADP + 6-methyl-3-hydroxy-octanoyl-ACP  (cytosol)

112. 6-methyl-3-hydroxy-octanoyl-ACP hydro-lyase (rxn05365_c), EC 4.2.1.0
   6-methyl-3-hydroxy-octanoyl-ACP → H2O + 6-methyl-trans-oct-2-enoyl-ACP  (cytosol)

113. 6-methyl-trans-oct-2-enoyl-ACP:NAD+ oxidoreductase (A-specific) (rxn05434_c), EC 1.3.1.0
   NADH + H+ + 6-methyl-trans-oct-2-enoyl-ACP → NAD + 6-methyl-octanoyl-ACP  (cytosol)

114. 6-methyl-octanoyl-ACP:malonyl-[acyl-carrier-protein] C-acyltransferase (decarboxylating) (rxn05367_c), EC 2.3.1.0
   Malonyl-acyl-carrierprotein- + 6-methyl-octanoyl-ACP → CO2 + ACP + 8-methyl-3-oxo-decanoyl-ACP  (cytosol)
   Genes: 47715_._246_._peg_._631 and 47715_._246_._peg_._636

115. 8-methyl-3-oxo-decanoyl-ACP:NADP+ oxidoreductase (rxn05368_c), EC 1.1.1.0
   NADPH + H+ + 8-methyl-3-oxo-decanoyl-ACP → NADP + 8-methyl-3-hydroxy-decanoyl-ACP  (cytosol)

116. 8-methyl-3-hydroxy-decanoyl-ACP hydro-lyase (rxn05369_c), EC 4.2.1.0
   8-methyl-3-hydroxy-decanoyl-ACP → H2O + 8-methyl-trans-dec-2-enoyl-ACP  (cytosol)

117. 8-methyl-trans-dec-2-enoyl-ACP:NAD+ oxidoreductase (A-specific) (rxn05435_c), EC 1.3.1.0
   NADH + H+ + 8-methyl-trans-dec-2-enoyl-ACP → NAD + 8-methyl-decanoyl-ACP  (cytosol)

118. 8-methyl-decanoyl-ACP:malonyl-[acyl-carrier-protein] C-acyltransferase (decarboxylating) (rxn05371_c), EC 2.3.1.0
   Malonyl-acyl-carrierprotein- + 8-methyl-decanoyl-ACP → CO2 + ACP + 10-methyl-3-oxo-dodecanoyl-ACP  (cytosol)
   Genes: 47715_._246_._peg_._631 and 47715_._246_._peg_._636

119. 10-methyl-3-oxo-dodecanoyl-ACP:NADP+ oxidoreductase (rxn05372_c), EC 1.1.1.0
   NADPH + H+ + 10-methyl-3-oxo-dodecanoyl-ACP → NADP + 10-methyl-3-hydroxy-dodecanoyl-ACP  (cytosol)

120. 10-methyl-3-hydroxy-dodecanoyl-ACP hydro-lyase (rxn05373_c), EC 4.2.1.0
   10-methyl-3-hydroxy-dodecanoyl-ACP → H2O + 10-methyl-trans-dodec-2-enoyl-ACP  (cytosol)

121. 10-methyl-trans-dodec-2-enoyl-ACP:NAD+ oxidoreductase (A-specific) (rxn05436_c), EC 1.3.1.0
   NADH + H+ + 10-methyl-trans-dodec-2-enoyl-ACP → NAD + 10-methyl-dodecanoyl-ACP  (cytosol)

122. 10-methyl-dodecanoyl-ACP:malonyl-[acyl-carrier-protein] C-acyltransferase (decarboxylating) (rxn05375_c), EC 2.3.1.0
   Malonyl-acyl-carrierprotein- + 10-methyl-dodecanoyl-ACP → CO2 + ACP + 12-methyl-3-oxo-tetra-decanoyl-ACP  (cytosol)
   Genes: 47715_._246_._peg_._631 and 47715_._246_._peg_._636

123. 12-methyl-3-oxo-tetra-decanoyl-ACP:NADP+ oxidoreductase (rxn05376_c), EC 1.1.1.0
   NADPH + H+ + 12-methyl-3-oxo-tetra-decanoyl-ACP → NADP + 12-methyl-3-hydroxy-tetra-decanoyl-ACP  (cytosol)

124. 12-methyl-3-hydroxy-tetra-decanoyl-ACP hydro-lyase (rxn05377_c), EC 4.2.1.0
   12-methyl-3-hydroxy-tetra-decanoyl-ACP → H2O + 12-methyl-trans-tetra-dec-2-enoyl-ACP  (cytosol)

125. 12-methyl-trans-tetra-dec-2-enoyl-ACP:NAD+ oxidoreductase (A-specific) (rxn05437_c), EC 1.3.1.0
   NADH + H+ + 12-methyl-trans-tetra-dec-2-enoyl-ACP → NAD + 12-methyl-tetra-decanoyl-ACP  (cytosol)

126. 12-methyl-tetra-decanoyl-ACP:malonyl-[acyl-carrier-protein] C-acyltransferase (decarboxylating) (rxn05379_c), EC 2.3.1.0
   Malonyl-acyl-carrierprotein- + 12-methyl-tetra-decanoyl-ACP → CO2 + ACP + 14-methyl-3-oxo-hexa-decanoyl-ACP  (cytosol)
   Genes: 47715_._246_._peg_._631 and 47715_._246_._peg_._636

127. 14-methyl-3-oxo-hexa-decanoyl-ACP:NADP+ oxidoreductase (rxn05380_c), EC 1.1.1.0
   NADPH + H+ + 14-methyl-3-oxo-hexa-decanoyl-ACP → NADP + 14-methyl-3-hydroxy-hexa-decanoyl-ACP  (cytosol)

128. 14-methyl-3-hydroxy-hexa-decanoyl-ACP hydro-lyase (rxn05381_c), EC 4.2.1.0
   14-methyl-3-hydroxy-hexa-decanoyl-ACP → H2O + 14-methyl-trans-hexa-dec-2-enoyl-ACP  (cytosol)

129. 14-methyl-trans-hexa-dec-2-enoyl-ACP:NAD+ oxidoreductase (A-specific) (rxn05438_c), EC 1.3.1.0
   NADH + H+ + 14-methyl-trans-hexa-dec-2-enoyl-ACP → NAD + 14-methyl-hexa-decanoyl-ACP  (cytosol)

130. DNA replication (rxn13783_c)
   → DNA replication  (cytosol)
   Genes: (47715_._246_._peg_._1023 or 47715_._246_._peg_._1723 or 47715_._246_._peg_._3178 or 47715_._246_._peg_._3180 or 47715_._246_._peg_._3388) and (47715_._246_._peg_._1724 or 47715_._246_._peg_._1725 or 47715_._246_._peg_._1726) and (47715_._246_._peg_._323 or 47715_._246_._peg_._324) and (47715_._246_._peg_._868 or 47715_._246_._peg_._869) and 47715_._246_._peg_._147 and 47715_._246_._peg_._1548 and 47715_._246_._peg_._1554 and 47715_._246_._peg_._1727 and 47715_._246_._peg_._1731 and 47715_._246_._peg_._1732 and 47715_._246_._peg_._2379 and 47715_._246_._peg_._331 and 47715_._246_._peg_._332 and 47715_._246_._peg_._40 and 47715_._246_._peg_._64 and 47715_._246_._peg_._829 and 47715_._246_._peg_._876 and 47715_._246_._peg_._877 and 47715_._246_._peg_._888

131. ATP:guanidinoethyyl-methyl-phosphate phosphotransferase (rxn03046_c), EC 2.7.3.7
   ATP + Guanidinoethyl methyl phosphate ⇌ ADP + H+ + N'-Phosphoguanidinoethyl methyl phosphate  (cytosol)
   Genes: 47715_._246_._peg_._1669

132. O-Succinylbenzoyl-CoA 1,4-dihydroxy-2-naphthoate-lyase (rxn02898_c), EC 4.1.3.36
   Succinylbenzoyl-CoA → CoA + 1-4-Dihydroxy-2-naphthoate  (cytosol)
   Genes: 47715_._246_._peg_._3492

133. ATP:D-ribose-5-phosphate 1-phosphotransferase (rxn00771_c), EC 2.7.1.18
   ATP + H+ + ribose-5-phosphate ⇌ ADP + Ribose 1,5-bisphosphate  (cytosol)
   Genes: 47715_._246_._peg_._400

134. isopentadecanoyl-lipoteichoic acid synthesis (n=24), linked, glucose substituted (rxn10304_c), EC 2.4.1.52
   24 UDP-glucose + Isopentadecanoyllipoteichoic acid (n=24), linked, unsubstituted ⇌ 24 UDP + Isopentadecanoyllipoteichoic acid (n=24), linked, glucose substituted  (cytosol)
   Genes: 47715_._246_._peg_._1143 or 47715_._246_._peg_._1144 or 47715_._246_._peg_._2788 or 47715_._246_._peg_._2789 or 47715_._246_._peg_._3270 or 47715_._246_._peg_._3271

135. rxn03463 (rxn03463_c), EC 2.4.99.8
   CMP-N-acetylneuraminate + GT1a ⇌ CMP + H+ + GQ1  (cytosol)
   Genes: 47715_._246_._peg_._73

136. Acylneuraminyl hydrolase (rxn03465_c), EC 3.2.1.18
   Neu5Ac + GT1b ⇌ H2O + GQ1  (cytosol)
   Genes: 47715_._246_._peg_._2165

137. Lactose galactohydrolase (rxn00816_c), EC 3.2.1.108, 3.2.1.23
   H2O + LACT ⇌ D-Glucose + Galactose  (cytosol)
   Genes: 47715_._246_._peg_._3532 or 47715_._246_._peg_._2780 or 47715_._246_._peg_._3533 or 47715_._246_._peg_._2780

138. Maltodextrin glucosidase (maltopentaose) (rxn08934_c)
   H2O + Maltopentaose ⇌ D-Glucose + Maltotetraose  (cytosol)
   Genes: 47715_._246_._peg_._2593 or 47715_._246_._peg_._2594 or 47715_._246_._peg_._2595 or 47715_._246_._peg_._3141

139. D-Glucose-1-phosphate:D-glucose-1-phosphate 6-phosphotransferase (rxn00013_c), EC 2.7.1.41
   2 H+ + 2 Glucose-1-phosphate ⇌ D-Glucose + D-glucose-1,6-biphosphate  (cytosol)
   Genes: 47715_._246_._peg_._3158 or 47715_._246_._peg_._3227

140. Maltodextrin glucosidase (maltohexaose) (rxn08935_c)
   H2O + Maltohexaose ⇌ D-Glucose + Maltopentaose  (cytosol)
   Genes: 47715_._246_._peg_._2593 or 47715_._246_._peg_._2594 or 47715_._246_._peg_._2595 or 47715_._246_._peg_._3141

141. Maltodextrin glucosidase (maltotetraose) (rxn08933_c)
   H2O + Maltotetraose ⇌ D-Glucose + Amylotriose  (cytosol)
   Genes: 47715_._246_._peg_._2593 or 47715_._246_._peg_._2594 or 47715_._246_._peg_._2595 or 47715_._246_._peg_._3141

142. D-glucose aldose-ketose-isomerase (rxn00223_c), EC 5.3.1.5
   D-Glucose ⇌ D-Fructose  (cytosol)
   Genes: 47715_._246_._peg_._1001 or 47715_._246_._peg_._366

143. Maltodextrin glucosidase (maltoheptaose) (rxn08936_c)
   H2O + Maltoheptaose ⇌ D-Glucose + Maltohexaose  (cytosol)
   Genes: 47715_._246_._peg_._2593 or 47715_._246_._peg_._2594 or 47715_._246_._peg_._2595 or 47715_._246_._peg_._3141

144. beta-glucosidase (methyl-alpha-D-glucoside) (rxn09978_c), EC 3.2.1.21
   H2O + alpha-Methyl-D-glucoside ⇌ D-Glucose + Methanol  (cytosol)
   Genes: 47715_._246_._peg_._2165

145. beta-glucosidase (rxn09979_c), EC 3.2.1.21
   H2O + beta-Methylglucoside ⇌ D-Glucose + Methanol  (cytosol)
   Genes: 47715_._246_._peg_._2165

146. Gal-beta1->3GalNAc-beta1->4Gal-beta1->4Glc-beta1->1'Cer galactohydrolase (rxn03462_c), EC 3.2.1.23
   H2O + GA1 ⇌ Galactose + GA2  (cytosol)
   Genes: 47715_._246_._peg_._2780

147. rxn06752 (rxn06752_c), EC 3.2.1.18
   H2O + GM2 ⇌ Neu5Ac + GA2  (cytosol)
   Genes: 47715_._246_._peg_._2165

148. rxn06394 (rxn06394_c), EC 3.2.1.18
   Neu5Ac + LacCer ⇌ H2O + GM3  (cytosol)
   Genes: 47715_._246_._peg_._2165

149. rxn03467 (rxn03467_c), EC 3.2.1.18
   H2O + GT1b ⇌ Neu5Ac + GD1b  (cytosol)
   Genes: 47715_._246_._peg_._2165

150. rxn06760 (rxn06760_c), EC 3.2.1.18
   Neu5Ac + GM1 ⇌ H2O + GD1a  (cytosol)
   Genes: 47715_._246_._peg_._2165

151. rxn03185 (rxn03185_c), EC 2.4.99.8
   CMP-N-acetylneuraminate + GD1a ⇌ CMP + H+ + GT1b  (cytosol)
   Genes: 47715_._246_._peg_._73

152. rxn06759 (rxn06759_c), EC 2.4.99.8
   CMP-N-acetylneuraminate + GM1 ⇌ CMP + H+ + GD1b  (cytosol)
   Genes: 47715_._246_._peg_._73

153. ATP:nucleoside-phosphate phosphotransferase (rxn05814_c), EC 2.7.4.4
   ATP + Nucleoside phosphate ⇌ ADP + NDP  (cytosol)
   Genes: 47715_._246_._peg_._67

154. myristoyl-lipoteichoic acid synthesis (n=24), unlinked, D-alanine substituted (rxn10317_c)
   24 ATP + 24 D-Alanine + Myristoyllipoteichoic acid (n=24), linked, unsubstituted → 24 PPi + 24 AMP + 50 H+ + Myristoyllipoteichoic acid (n=24), linked, D-alanine substituted  (cytosol)
   Genes: 47715_._246_._peg_._2083